Galactose metabolism in Bacteroides vulgatus ERR2230134
Subsystem of AGORA2 Bacteroides vulgatus ERR2230134, a genome-scale metabolic model of Bacteroides vulgatus ERR2230134, version 2.01. It holds 5 reactions and 34 genes.

reaction | equation | compartment | EC | gene rule | PMID
LACZ: b-galactosidase | H2O + Lactose → D-Galactose + D-glucose | cytosol | 3.2.1.23 | ERR2230134.contigs.RAST.CDS.828 or ERR2230134.contigs.RAST.CDS.2654 or ERR2230134.contigs.RAST.CDS.523 or ERR2230134.contigs.RAST.CDS.814 or ERR2230134.contigs.RAST.CDS.2771 or ERR2230134.contigs.RAST.CDS.1114 or ERR2230134.contigs.RAST.CDS.869 or ERR2230134.contigs.RAST.CDS.4512 or ERR2230134.contigs.RAST.CDS.3319 or ERR2230134.contigs.RAST.CDS.1113 or ERR2230134.contigs.RAST.CDS.4287 or ERR2230134.contigs.RAST.CDS.1112 or ERR2230134.contigs.RAST.CDS.3320 or ERR2230134.contigs.RAST.CDS.4478 or ERR2230134.contigs.RAST.CDS.4492 or ERR2230134.contigs.RAST.CDS.1649 or ERR2230134.contigs.RAST.CDS.3996 or ERR2230134.contigs.RAST.CDS.4479 or ERR2230134.contigs.RAST.CDS.2355 or ERR2230134.contigs.RAST.CDS.696 or ERR2230134.contigs.RAST.CDS.3783 or ERR2230134.contigs.RAST.CDS.4451 or ERR2230134.contigs.RAST.CDS.3557 or ERR2230134.contigs.RAST.CDS.112 or ERR2230134.contigs.RAST.CDS.3312 or ERR2230134.contigs.RAST.CDS.2294 or ERR2230134.contigs.RAST.CDS.22 or ERR2230134.contigs.RAST.CDS.3752 or ERR2230134.contigs.RAST.CDS.3559 or ERR2230134.contigs.RAST.CDS.2946 | -
GALK: Galactokinase | ATP + D-Galactose → ADP + D-galactopyranose 1-phosphate + H+ | cytosol | 2.7.1.6 | ERR2230134.contigs.RAST.CDS.4166 | -
UGLT: UDPglucose-Hexose-1-Phosphate Uridylyltransferase | D-galactopyranose 1-phosphate + UDPglucose ⇌ D-Glucose 1-phosphate + UDP-D-galactose(2-) | cytosol | 2.7.7.12 | - | -
GALU: UTP-Glucose-1-Phosphate Uridylyltransferase | D-Glucose 1-phosphate + H+ + UTP ⇌ Diphosphate + UDPglucose | cytosol | 2.7.7.9 | - | -
UDPG4E: UDPglucose 4-Epimerase | UDPglucose ⇌ UDP-D-galactose(2-) | cytosol | 5.1.3.2 | ERR2230134.contigs.RAST.CDS.1895 or ERR2230134.contigs.RAST.CDS.1996 or ERR2230134.contigs.RAST.CDS.1608 | -